Valine, leucine and isoleucine degradation in Azoarcus sp. KH32C
Subsystem of Path2Models BMID000000142226, a genome-scale metabolic model of Azoarcus sp. KH32C. It holds 26 reactions and 68 genes.
The model assigns no subsystems; reactions are grouped by the KEGG pathway of their KEGG reaction, so a group may be only a fragment of its pathway. Arrows are two-way because the pipeline did not curate directions.

1. succinyl-CoA:acetoacetate CoA-transferase, EC 2.8.3.5
   acetoacetate + succinyl-CoA(5-) <=> acetoacetyl-CoA(4-) + succinate(2-)  (intracellular)
   Genes: AZKH_0569 or AZKH_3174 or AZKH_3175
   KEGG R00410

2. Acetyl-CoA:acetyl-CoA C-acetyltransferase, EC 2.3.1.16, 2.3.1.9
   CoA + acetoacetyl-CoA(4-) <=> 2 acetyl-CoA(4-)  (intracellular)
   Genes: AZKH_0512 or AZKH_1732 or AZKH_2164 or AZKH_2284 or AZKH_2336 or AZKH_2350 or AZKH_2984 or AZKH_3176 or AZKH_3412 or AZKH_4267 or AZKH_p0343 or AZKH_p0480
   KEGG R00238

3. (S)-3-hydroxy-3-methylglutaryl-CoA acetoacetate-lyase (acetyl-CoA-forming), EC 4.1.3.4
   acetoacetate + acetyl-CoA(4-) <=> (3S)-3-hydroxy-3-methylglutaryl-CoA(5-)  (intracellular)
   Genes: AZKH_0515
   KEGG R01360

4. (S)-3-Hydroxy-3-methylglutaryl-CoA hydro-lyase (trans-3-methylglutaconyl-CoA-forming), EC 4.2.1.18
   H2O + 3-methylglutaconyl-CoA <=> (3S)-3-hydroxy-3-methylglutaryl-CoA(5-)  (intracellular)
   Genes: AZKH_0514
   KEGG R02085

5. 3-Methylcrotonoyl-CoA:carbon-dioxide ligase (ADP-forming), EC 6.4.1.4
   H(+) + ADP + phosphate + 3-methylglutaconyl-CoA <=> ATP + 3-methylbut-2-enoyl-CoA + bicarbonate  (intracellular)
   Genes: AZKH_3283 or AZKH_3284
   KEGG R04138

6. Propanoyl-CoA:carbon-dioxide ligase (ADP-forming), EC 6.4.1.3
   H(+) + (S)-methylmalonyl-CoA(5-) + ADP + phosphate <=> ATP + bicarbonate + propionyl-CoA(4-)  (intracellular)
   Genes: AZKH_2507 or AZKH_4113 or AZKH_4114
   KEGG R01859

7. (S)-Methylmalonate semialdehyde:NAD+ oxidoreductase (CoA-propanoylating), EC 1.2.1.27
   CoA + NAD(+) + (S)-methylmalonate semialdehyde <=> NADH(2-) + CO(2) + propionyl-CoA(4-)  (intracellular)
   Genes: AZKH_0433
   KEGG R00935

8. R07603, EC 1.2.4.4
   2 H(+) + (S)-3-methyl-2-oxovalerate + Thiamine diphosphate <=> CO(2) + 2-Methyl-1-hydroxybutyl-TPP  (intracellular)
   Genes: AZKH_1445 or AZKH_1826
   KEGG R07603

9. R07604, EC 1.2.4.4
   H(+) + [Dihydrolipoyllysine-residue (2-methylpropanoyl)transferase] S-(2-methylbutanoyl)dihydrolipoyllysine + Thiamine diphosphate <=> 2-Methyl-1-hydroxybutyl-TPP + Enzyme N6-(lipoyl)lysine  (intracellular)
   Genes: AZKH_1445 or AZKH_1826
   KEGG R07604

10. enzyme N6-(dihydrolipoyl)lysine:NAD+ oxidoreductase, EC 1.8.1.4
   H(+) + NADH(2-) + Enzyme N6-(lipoyl)lysine <=> dihydrolipoylprotein + NAD(+)  (intracellular)
   Genes: AZKH_1445 or AZKH_1826 or AZKH_1674 or AZKH_1675 or AZKH_1824 or AZKH_1825 or AZKH_2908 or AZKH_2909 or AZKH_p0467 or AZKH_p0468 or AZKH_p0583 or AZKH_p0584 or AZKH_1446 or AZKH_1447 or AZKH_1505 or AZKH_1506 or AZKH_1507 or AZKH_2270 or AZKH_2271 or AZKH_2273 or AZKH_3300 or AZKH_3301 or AZKH_3302 or AZKH_3813 or AZKH_3814 or AZKH_3815 or AZKH_4462 or AZKH_4463 or AZKH_2897 or AZKH_2899 or AZKH_2900 or AZKH_2901
   KEGG R07618

11. (S)-2-methylbutanoyl-CoA:enzyme N6-(dihydrolipoyl)lysine S-(2-methylbutanoyl)transferase, EC 2.3.1.168
   dihydrolipoylprotein + 2-methylbutanoyl-CoA <=> CoA + [Dihydrolipoyllysine-residue (2-methylpropanoyl)transferase] S-(2-methylbutanoyl)dihydrolipoyllysine  (intracellular)
   Genes: AZKH_1445 or AZKH_1826
   KEGG R03174

12. (3R)-beta-leucine:NAD+ oxidoreductase(deaminating), EC 1.4.1.9
   H2O + (3R)-beta-leucine zwitterion + NAD(+) <=> H(+) + NADH(2-) + NH4(+) + 3-oxo-4-methylpentanoate  (intracellular)
   Genes: AZKH_3648
   KEGG R03960

13. L-leucine:NAD+ oxidoreductase (deaminating), EC 1.4.1.9
   H(+) + NADH(2-) + NH4(+) + 4-methyl-2-oxopentanoate <=> L-leucine zwitterion + H2O + NAD(+)  (intracellular)
   Genes: AZKH_3648 or AZKH_1030
   KEGG R01088

14. L-Leucine:2-oxoglutarate aminotransferase, EC 2.6.1.42, 2.6.1.6, 2.6.1.67
   4-methyl-2-oxopentanoate + L-glutamate <=> L-leucine zwitterion + 2-oxoglutarate  (intracellular)
   Genes: AZKH_1030 or AZKH_3648
   KEGG R01090

15. L-Valine:2-oxoglutarate aminotransferase, EC 2.6.1.42, 2.6.1.6
   3-methyl-2-oxobutanoate + L-glutamate <=> L-valine zwitterion + 2-oxoglutarate  (intracellular)
   Genes: AZKH_1030 or AZKH_2957 or AZKH_3648
   KEGG R01214

16. L-Isoleucine:2-oxoglutarate aminotransferase, EC 2.6.1.42, 2.6.1.67
   2-oxoglutarate + L-isoleucine zwitterion <=> (S)-3-methyl-2-oxovalerate + L-glutamate  (intracellular)
   Genes: AZKH_1030 or AZKH_3648
   KEGG R02199

17. L-Isoleucine:oxygen oxidoreductase (deaminating), EC 1.4.3.2
   H2O + L-isoleucine zwitterion + dioxygen <=> NH4(+) + hydrogen peroxide + (S)-3-methyl-2-oxovalerate  (intracellular)
   Genes: AZKH_1030
   KEGG R02197

18. L-Valine:NAD+ oxidoreductase(deaminating), EC 1.4.1.23, 1.4.1.9
   H(+) + NADH(2-) + NH4(+) + 3-methyl-2-oxobutanoate <=> L-valine zwitterion + H2O + NAD(+)  (intracellular)
   Genes: AZKH_3648 or AZKH_1030 or AZKH_2957
   KEGG R01434

19. 3-Hydroxy-2-methylpropanoate:NAD+ oxidoreductase, EC 1.1.1.31, 1.1.1.35
   3-hydroxy-2-isobutyrate + NAD(+) <=> H(+) + NADH(2-) + (S)-methylmalonate semialdehyde  (intracellular)
   Genes: AZKH_4266
   KEGG R05066

20. L-Alanine:3-oxopropanoate aminotransferase, EC 2.6.1.18
   L-alanine zwitterion + (S)-methylmalonate semialdehyde <=> (S)-3-aminoisobutyric acid zwitterion + pyruvate  (intracellular)
   Genes: AZKH_0434 or AZKH_2606
   KEGG R04187

21. (2S,3S)-3-hydroxy-2-methylbutanoyl-CoA:NAD+ oxidoreductase, EC 1.1.1.178, 1.1.1.35
   H(+) + NADH(2-) + 2-methylacetoacetyl-CoA(4-) <=> (2S,3S)-3-hydroxy-2-methylbutanoyl-CoA(4-) + NAD(+)  (intracellular)
   Genes: AZKH_4266
   KEGG R04203

22. (2S,3S)-3-Hydroxy-2-methylbutanoyl-CoA hydro-liase, EC 4.2.1.17
   H2O + 2-methylbut-2-enoyl-CoA <=> (2S,3S)-3-hydroxy-2-methylbutanoyl-CoA(4-)  (intracellular)
   Genes: AZKH_0739 or AZKH_1857 or AZKH_4266 or AZKH_4506
   KEGG R04204

23. 3-Hydroxyisopentyl-CoA hydro-lyase, EC 4.2.1.17
   H2O + 3-methylbut-2-enoyl-CoA <=> 3-hydroxyisovaleryl-CoA  (intracellular)
   Genes: AZKH_0739 or AZKH_1857 or AZKH_4266 or AZKH_4506
   KEGG R04137

24. 3-methylbutanoyl-CoA:(acceptor) 2,3-oxidoreductase, EC 1.3.8.4, 1.3.8.7, 1.3.99.10, 1.3.99.3
   H(+) + isovaleryl-CoA + FAD <=> H(+) + FADH2 + 3-methylbut-2-enoyl-CoA  (intracellular)
   Genes: AZKH_2504 or AZKH_3285
   KEGG R04095

25. (R)-Methylmalonyl-CoA CoA-carbonylmutase, EC 5.4.99.2
   succinyl-CoA(5-) <=> (R)-methylmalonyl-CoA(5-)  (intracellular)
   Genes: AZKH_4043 or AZKH_4116
   KEGG R00833

26. (S)-3-Hydroxyisobutyryl-CoA hydro-lyase, EC 4.2.1.17
   H2O + methacrylyl-CoA <=> (S)-3-hydroxyisobutyryl-CoA  (intracellular)
   Genes: AZKH_0739 or AZKH_1857 or AZKH_4266 or AZKH_4506
   KEGG R04224

Genes: AZKH_1445, AZKH_1826, AZKH_1674, AZKH_1675, AZKH_1824, AZKH_1825, AZKH_2908, AZKH_2909, AZKH_p0467, AZKH_p0468, AZKH_p0583, AZKH_p0584, AZKH_1446, AZKH_1447, AZKH_1505, AZKH_1506, AZKH_1507, AZKH_2270, AZKH_2271, AZKH_2273, AZKH_3300, AZKH_3301, AZKH_3302, AZKH_3813, AZKH_3814, AZKH_3815, AZKH_4462, AZKH_4463, AZKH_2897, AZKH_2899, AZKH_2900, AZKH_2901, AZKH_0512, AZKH_1732, AZKH_2164, AZKH_2284, AZKH_2336, AZKH_2350, AZKH_2984, AZKH_3176, AZKH_3412, AZKH_4267, AZKH_p0343, AZKH_p0480, AZKH_0515, AZKH_0569, AZKH_3174, AZKH_3175, AZKH_3648, AZKH_0514, AZKH_3283, AZKH_3284, AZKH_0739, AZKH_1857, AZKH_4266, AZKH_4506, AZKH_2504, AZKH_3285, AZKH_1030, AZKH_2957, AZKH_4043, AZKH_4116, AZKH_2507, AZKH_4113, AZKH_4114, AZKH_0433, AZKH_0434, AZKH_2606